output_orthofinder_from_CFT073 (PaulineGHG/aucomana), a genome-scale metabolic model of an organism or community that the file does not name: subsystems with one or two reactions (part 4 of 5)

myo-inositol biosynthesis
- H2O + 1D-myo-inositol 3-monophosphate → myo-inositol + phosphate in the cytosol. Inositol-1-monophosphatase, encoded by SF2580.

peptidoglycan biosynthesis I (meso-diaminopimelate containing)
- UDP-N-acetyl-α-D-muramoyl-L-alanyl-γ-D-glutamyl-meso-2,6-diaminopimeloyl-D-alanyl-D-alanine + di-trans,octa-cis-undecaprenyl phosphate → undecaprenyldiphospho-N-acetylmuramoyl-L-alanyl-γ-D-glutamyl-meso-2,6-diaminopimeloyl-D-alanyl-D-alanine + UMP in the cytosol. UDP-N-acetylmuramoyl-L-alanyl-D-glutamyl-meso-2,6-diaminopimelyl-D-alanyl-D-alanine:undecaprenyl-phosphate transferase, encoded by SF0084.
- undecaprenyldiphospho-N-acetylmuramoyl-L-alanyl-γ-D-glutamyl-meso-2,6-diaminopimeloyl-D-alanyl-D-alanine + UDP-N-acetyl-α-D-glucosamine ⇌ H+ + ditrans,octacis-undecaprenyldiphospho-[(N-acetyl-β-D-glucosaminyl)-(1,4)-]-N-acetyl-α-D-muramoyl-L-alanyl-γ-D-glutamyl-meso-2,6-diaminopimeloyl-D-alanyl-D-alanine + UDP in the cytosol. UDP-N-acetyl-D-glucosamine:N-acetylmuramoyl-L-alanyl-D-glutamyl-meso-2,6-diaminopimelyl-D-alanyl-D-alanine-diphosphoundecaprenol 4-β-N-acetylglucosaminlytransferase, encoded by SF0087.

NAD phosphorylation and transhydrogenation
- NAD+ + ATP → H+ + NADP+ + ADP in the cytosol. Probable inorganic polyphosphate/ATP-NAD kinase, encoded by SF2674.
- NADPH [cytosol] + NAD+ [cytosol] + H+ [cytosol] ⇌ NADP+ [cytosol] + NADH [cytosol] + H+ [extracellular]. NAD(P) transhydrogenase, encoded by (SF1623) or (SF1624).

mitochondrial NADPH production (yeast)
- NAD+ + ATP → H+ + NADP+ + ADP in the cytosol. Probable inorganic polyphosphate/ATP-NAD kinase, encoded by SF2674.

NAD phosphorylation and dephosphorylation
- NAD+ + ATP → H+ + NADP+ + ADP in the cytosol. Probable inorganic polyphosphate/ATP-NAD kinase, encoded by SF2674.
- NADPH [cytosol] + NAD+ [cytosol] + H+ [cytosol] ⇌ NADP+ [cytosol] + NADH [cytosol] + H+ [extracellular]. NAD(P) transhydrogenase, encoded by (SF1623) or (SF1624).

PWY-8148
- NAD+ + ATP → H+ + NADP+ + ADP in the cytosol. Probable inorganic polyphosphate/ATP-NAD kinase, encoded by SF2674.

aerobic respiration I (cytochrome c)
- 5 H+ [cytosol] + a ubiquinone [cytosol] + NADH [cytosol] ⇌ 4 H+ [extracellular] + NAD+ [cytosol] + an ubiquinol [cytosol]. NADH dehydrogenase I, encoded by (SF2354) or (SF2356) or (SF2357) or (SF1113) or (SF2361) or (SF2355) or (SF2362) or (SF2353) or (SF2360) or (SF2363) or (SF2352) or (SF2358) or (SF2364) or (SF2359).
- a ubiquinone + succinate → an ubiquinol + fumarate in the cytosol. Succinate dehydrogenase flavoprotein subunit, encoded by (SF0576) or (SF0574) or (SF0573) or (SF4312) or (SF4311).

Fe(II) oxidation
- 5 H+ [cytosol] + a ubiquinone [cytosol] + NADH [cytosol] ⇌ 4 H+ [extracellular] + NAD+ [cytosol] + an ubiquinol [cytosol]. NADH dehydrogenase I, encoded by (SF2354) or (SF2356) or (SF2357) or (SF1113) or (SF2361) or (SF2355) or (SF2362) or (SF2353) or (SF2360) or (SF2363) or (SF2352) or (SF2358) or (SF2364) or (SF2359).

NADH to cytochrome bd oxidase electron transfer I
- 5 H+ [cytosol] + a ubiquinone [cytosol] + NADH [cytosol] ⇌ 4 H+ [extracellular] + NAD+ [cytosol] + an ubiquinol [cytosol]. NADH dehydrogenase I, encoded by (SF2354) or (SF2356) or (SF2357) or (SF1113) or (SF2361) or (SF2355) or (SF2362) or (SF2353) or (SF2360) or (SF2363) or (SF2352) or (SF2358) or (SF2364) or (SF2359).
- 2 an ubiquinol [cytosol] + dioxygen [cytosol] + 4 H+ [cytosol] → 2 a ubiquinone [cytosol] + 4 H+ [extracellular] + 2 H2O [cytosol]. Ubiquinol oxidase polypeptide I, encoded by (SF0981) or (SF0564) or (SF0563) or (SF0980).

NADH to cytochrome bo oxidase electron transfer I
- 5 H+ [cytosol] + a ubiquinone [cytosol] + NADH [cytosol] ⇌ 4 H+ [extracellular] + NAD+ [cytosol] + an ubiquinol [cytosol]. NADH dehydrogenase I, encoded by (SF2354) or (SF2356) or (SF2357) or (SF1113) or (SF2361) or (SF2355) or (SF2362) or (SF2353) or (SF2360) or (SF2363) or (SF2352) or (SF2358) or (SF2364) or (SF2359).
- dioxygen [cytosol] + 5 H+ [cytosol] + 2 an ubiquinol [cytosol] → 2 H2O [cytosol] + 2 a ubiquinone [cytosol] + 5 H+ [extracellular]. Cytochrome O ubiquinol oxidase protein cyoD, encoded by SF0370.

NAD salvage pathway III (to nicotinamide riboside)
- NAD+ + H2O → AMP + β-nicotinamide D-ribonucleotide + 2 H+ in the cytosol. NADH pyrophosphatase, encoded by SF4068.

aldoxime degradation
- H2O + nicotinamide → ammonium + nicotinate in the cytosol. Pyrazinamidase/nicotinamidase, encoded by SF1455.

nitrate reduction V (assimilatory)
- H+ + nitrate + NADPH → nitrite + NADP+ + H2O in the cytosol. Respiratory nitrate reductase 2, encoded by (SF1229) or (SF1228) or (SF2290) or (SF1227) or (SF1230).
- nitrite + 3 NAD(P)H + 5 H+ → ammonium + 3 NAD(P)+ + 2 H2O in the cytosol. Nitrite reductase [NAD(P)H], encoded by (SF3384) or (SF3385).

L-ornithine degradation II (Stickland reaction)
- L-ornithine + carbamoyl phosphate ⇌ H+ + L-citrulline + phosphate in the cytosol. Ornithine carbamoyltransferase, encoded by (SF4235) or (SF4235).

L-citrulline degradation
- carbamate + ATP ⇌ carbamoyl phosphate + ADP in the cytosol. Carbamate kinase, encoded by (SF0029) or (SF0452) or (SF0030).
- L-ornithine + carbamoyl phosphate ⇌ H+ + L-citrulline + phosphate in the cytosol. Ornithine carbamoyltransferase, encoded by (SF4235) or (SF4235).

L-arginine degradation I (arginase pathway)
- L-ornithine + 2-oxoglutarate ⇌ L-glutamate + L-glutamate-5-semialdehyde in the cytosol. Ornithine--oxo-glutarate aminotransferase, encoded by SF3114.

L-proline biosynthesis III
- L-ornithine + 2-oxoglutarate ⇌ L-glutamate + L-glutamate-5-semialdehyde in the cytosol. Ornithine--oxo-glutarate aminotransferase, encoded by SF3114.
- (S)-1-pyrroline-5-carboxylate + NAD(P)H + 2 H+ → L-proline + NAD(P)+ in the cytosol. Pyrroline-5-carboxylate reductase, encoded by SF0322.

L-arginine degradation VI (arginase 2 pathway)
- L-ornithine + 2-oxoglutarate ⇌ L-glutamate + L-glutamate-5-semialdehyde in the cytosol. Ornithine--oxo-glutarate aminotransferase, encoded by SF3114.
- (S)-1-pyrroline-5-carboxylate + NAD(P)H + 2 H+ → L-proline + NAD(P)+ in the cytosol. Pyrroline-5-carboxylate reductase, encoded by SF0322.

methylgallate degradation
- oxaloacetate + H+ → pyruvate + CO2 in the cytosol. NAD-dependent malic enzyme, encoded by (SF2505) or (SF1746).

syringate degradation
- oxaloacetate + H+ → pyruvate + CO2 in the cytosol. NAD-dependent malic enzyme, encoded by (SF2505) or (SF1746).

protocatechuate degradation I (meta-cleavage pathway)
- oxaloacetate + H+ → pyruvate + CO2 in the cytosol. NAD-dependent malic enzyme, encoded by (SF2505) or (SF1746).

oxalate degradation VI
- H+ + oxalyl-CoA → CO2 + formyl-CoA in the cytosol. Probable oxalyl-CoA decarboxylase, encoded by SF2440.

oxalate degradation II
- H+ + oxalyl-CoA → CO2 + formyl-CoA in the cytosol. Probable oxalyl-CoA decarboxylase, encoded by SF2440.

oxalate degradation III
- H+ + oxalyl-CoA → CO2 + formyl-CoA in the cytosol. Probable oxalyl-CoA decarboxylase, encoded by SF2440.

chloramphenicol biosynthesis
- chorismate + L-glutamine ⇌ 4-amino-4-deoxychorismate + L-glutamate in the cytosol. Para-aminobenzoate synthase component I, encoded by (SF3379) or (SF1416).

phosphopantothenate biosynthesis II
- (R)-pantothenate + ATP → H+ + (R)-4'-phosphopantothenate + ADP in the cytosol. Pantothenate kinase, encoded by SF4052.

superpathway of coenzyme A biosynthesis III (mammals)
- (R)-pantothenate + ATP → H+ + (R)-4'-phosphopantothenate + ADP in the cytosol. Pantothenate kinase, encoded by SF4052.

Methanobacterium thermoautotrophicum biosynthetic metabolism
- phosphoenolpyruvate + hydrogencarbonate → phosphate + oxaloacetate in the cytosol. Phosphoenolpyruvate carboxylase, encoded by SF4033.

CO2 fixation into oxaloacetate (anaplerotic)
- phosphoenolpyruvate + hydrogencarbonate → phosphate + oxaloacetate in the cytosol. Phosphoenolpyruvate carboxylase, encoded by SF4033.

D-sorbitol biosynthesis I
- D-glucopyranose 6-phosphate ⇌ β-D-fructofuranose 6-phosphate in the cytosol. Glucose-6-phosphate isomerase, encoded by SF4180.

sucrose biosynthesis III
- D-glucopyranose 6-phosphate ⇌ β-D-fructofuranose 6-phosphate in the cytosol. Glucose-6-phosphate isomerase, encoded by SF4180.

sucrose degradation IV (sucrose phosphorylase)
- α-D-glucopyranose 1-phosphate ⇌ D-glucopyranose 6-phosphate in the cytosol. Phosphoglucomutase, encoded by SF0605.
- D-glucopyranose 6-phosphate ⇌ β-D-fructofuranose 6-phosphate in the cytosol. Glucose-6-phosphate isomerase, encoded by SF4180.

chitin biosynthesis
- α-D-glucopyranose 1-phosphate ⇌ D-glucopyranose 6-phosphate in the cytosol. Phosphoglucomutase, encoded by SF0605.
- D-glucopyranose 6-phosphate ⇌ β-D-fructofuranose 6-phosphate in the cytosol. Glucose-6-phosphate isomerase, encoded by SF4180.

L-cysteine biosynthesis IX (Trichomonas vaginalis)
- 3-phospho-D-glycerate + NAD+ ⇌ H+ + 3-phosphooxypyruvate + NADH in the cytosol. D-3-phosphoglycerate dehydrogenase, encoded by SF2898.
- O-phospho-L-serine + 2-oxoglutarate ⇌ L-glutamate + 3-phosphooxypyruvate in the cytosol. Phosphoserine aminotransferase, encoded by SF0902.

cardiolipin biosynthesis II
- a CDP-diacylglycerol + sn-glycerol 3-phosphate → CMP + 1-(3-sn-phosphatidyl)-sn-glycerol 3-phosphate + H+ in the cytosol. CDP-diacylglycerol--glycerol-3-phosphate 3-phosphatidyltransferase, encoded by SF1955.
- 1-(3-sn-phosphatidyl)-sn-glycerol 3-phosphate + H2O → an L-1-phosphatidyl-sn-glycerol + phosphate in the cytosol. Phosphatidylglycerophosphatase A, encoded by (SF1282) or (SF0355).

phosphatidylglycerol biosynthesis II (non-plastidic)
- a CDP-diacylglycerol + sn-glycerol 3-phosphate → CMP + 1-(3-sn-phosphatidyl)-sn-glycerol 3-phosphate + H+ in the cytosol. CDP-diacylglycerol--glycerol-3-phosphate 3-phosphatidyltransferase, encoded by SF1955.
- 1-(3-sn-phosphatidyl)-sn-glycerol 3-phosphate + H2O → an L-1-phosphatidyl-sn-glycerol + phosphate in the cytosol. Phosphatidylglycerophosphatase A, encoded by (SF1282) or (SF0355).

phosphatidylglycerol biosynthesis I (plastidic)
- a CDP-diacylglycerol + sn-glycerol 3-phosphate → CMP + 1-(3-sn-phosphatidyl)-sn-glycerol 3-phosphate + H+ in the cytosol. CDP-diacylglycerol--glycerol-3-phosphate 3-phosphatidyltransferase, encoded by SF1955.
- 1-(3-sn-phosphatidyl)-sn-glycerol 3-phosphate + H2O → an L-1-phosphatidyl-sn-glycerol + phosphate in the cytosol. Phosphatidylglycerophosphatase A, encoded by (SF1282) or (SF0355).

cardiolipin biosynthesis III
- a CDP-diacylglycerol + sn-glycerol 3-phosphate → CMP + 1-(3-sn-phosphatidyl)-sn-glycerol 3-phosphate + H+ in the cytosol. CDP-diacylglycerol--glycerol-3-phosphate 3-phosphatidyltransferase, encoded by SF1955.
- 1-(3-sn-phosphatidyl)-sn-glycerol 3-phosphate + H2O → an L-1-phosphatidyl-sn-glycerol + phosphate in the cytosol. Phosphatidylglycerophosphatase A, encoded by (SF1282) or (SF0355).

cardiolipin biosynthesis I
- a CDP-diacylglycerol + sn-glycerol 3-phosphate → CMP + 1-(3-sn-phosphatidyl)-sn-glycerol 3-phosphate + H+ in the cytosol. CDP-diacylglycerol--glycerol-3-phosphate 3-phosphatidyltransferase, encoded by SF1955.
- 1-(3-sn-phosphatidyl)-sn-glycerol 3-phosphate + H2O → an L-1-phosphatidyl-sn-glycerol + phosphate in the cytosol. Phosphatidylglycerophosphatase A, encoded by (SF1282) or (SF0355).

sulfoacetaldehyde degradation I
- phosphate + acetyl-CoA ⇌ acetyl phosphate + CoA in the cytosol. Phosphate acetyltransferase, encoded by SF2373.

sulfolactate degradation II
- phosphate + acetyl-CoA ⇌ acetyl phosphate + CoA in the cytosol. Phosphate acetyltransferase, encoded by SF2373.

phosphatidylethanolamine biosynthesis I
- a CDP-diacylglycerol + L-serine → CMP + a 3-sn-phosphatidyl-L-serine + H+ in the cytosol. CDP-diacylglycerol--serine O-phosphatidyltransferase, encoded by SF2647.
- a 3-sn-phosphatidyl-L-serine + H+ → an L-1-phosphatidylethanolamine + CO2 in the cytosol. Phosphatidylserine decarboxylase proenzyme, encoded by SF4318.

superpathway of phospholipid biosynthesis II (plants)
- a CDP-diacylglycerol + L-serine → CMP + a 3-sn-phosphatidyl-L-serine + H+ in the cytosol. CDP-diacylglycerol--serine O-phosphatidyltransferase, encoded by SF2647.

streptomycin biosynthesis
- α-D-glucopyranose 1-phosphate ⇌ D-glucopyranose 6-phosphate in the cytosol. Phosphoglucomutase, encoded by SF0605.

starch degradation V
- α-D-glucopyranose 1-phosphate ⇌ D-glucopyranose 6-phosphate in the cytosol. Phosphoglucomutase, encoded by SF0605.
- a maltodextrin + D-glucopyranose ⇌ a maltodextrin + maltose in the cytosol. 4-α-glucosyltransferase, encoded by SF3439.

CDP-6-deoxy-D-gulose biosynthesis
- α-D-glucopyranose 1-phosphate ⇌ D-glucopyranose 6-phosphate in the cytosol. Phosphoglucomutase, encoded by SF0605.

starch degradation III
- α-D-glucopyranose 1-phosphate ⇌ D-glucopyranose 6-phosphate in the cytosol. Phosphoglucomutase, encoded by SF0605.

phospholipases
- a phosphatidylcholine + H2O → a 2-acyl-sn-glycero-3-phosphocholine + a fatty acid + H+ in the cytosol. Phospholipase A1 precursor, encoded by SF3899.

phosphatidylcholine acyl editing
- a phosphatidylcholine + H2O → a 2-acyl-sn-glycero-3-phosphocholine + a fatty acid + H+ in the cytosol. Phospholipase A1 precursor, encoded by SF3899.
- a long-chain fatty acid + CoA + ATP → a long-chain fatty acyl-CoA + diphosphate + AMP in the cytosol. Long-chain-fatty-acid--CoA ligase, encoded by SF1423.

(S)-propane-1,2-diol degradation
- propanoate + ATP ⇌ propanoyl phosphate + ADP in the cytosol. Acetate kinase, encoded by (SF3155) or (SF2372).

PRPP biosynthesis
- ATP + D-ribose 5-phosphate ⇌ H+ + AMP + 5-phospho-α-D-ribose 1-diphosphate in the cytosol. Ribose-phosphate pyrophosphokinase, encoded by SF1210.

4-amino-2-methyl-5-diphosphomethylpyrimidine biosynthesis
- 4-amino-2-methyl-5-(phosphooxymethyl)pyrimidine + ATP → 4-amino-2-methyl-5-(diphosphooxymethyl)pyrimidine + ADP in the cytosol. Phosphomethylpyrimidine kinase, encoded by SF2165.

hydroxymethylpyrimidine salvage
- 4-amino-2-methyl-5-(phosphooxymethyl)pyrimidine + ATP → 4-amino-2-methyl-5-(diphosphooxymethyl)pyrimidine + ADP in the cytosol. Phosphomethylpyrimidine kinase, encoded by SF2165.

pyruvate fermentation to acetate V
- pyruvate + CoA + NAD+ → acetyl-CoA + CO2 + NADH in the cytosol. Pyruvate dehydrogenase (cytochrome), encoded by SF0826.
- succinate + CoA + ATP ⇌ succinyl-CoA + ADP + phosphate in the cytosol. Succinyl-CoA synthetase, encoded by (SF0569) or (SF0568) or (SF0568).

superpathway of glycolysis, pyruvate dehydrogenase, TCA, and glyoxylate bypass
- pyruvate + CoA + NAD+ → acetyl-CoA + CO2 + NADH in the cytosol. Pyruvate dehydrogenase (cytochrome), encoded by SF0826.

reductive monocarboxylic acid cycle
- formate + acetyl-CoA ⇌ pyruvate + CoA in the cytosol. Putative conserved protein, encoded by (SF4028) or (SF0773).

queuosine biosynthesis II (queuine salvage)
- queuine + a guanine34 in tRNA → a queuosine34 in tRNA + guanine in the cytosol. Queuine tRNA-ribosyltransferase, encoded by SF0343.

nicotine biosynthesis
- 2-iminosuccinate + glycerone phosphate → quinolinate + 2 H2O + phosphate in the cytosol. Quinolinate synthetase A, encoded by SF0554.
- 5-phospho-α-D-ribose 1-diphosphate + quinolinate + 2 H+ → CO2 + β-nicotinate D-ribonucleotide + diphosphate in the cytosol. Nicotinate-nucleotide pyrophosphorylase (carboxylating), encoded by SF0106.

superpathway of nicotine biosynthesis
- 2-iminosuccinate + glycerone phosphate → quinolinate + 2 H2O + phosphate in the cytosol. Quinolinate synthetase A, encoded by SF0554.
- 5-phospho-α-D-ribose 1-diphosphate + quinolinate + 2 H+ → CO2 + β-nicotinate D-ribonucleotide + diphosphate in the cytosol. Nicotinate-nucleotide pyrophosphorylase (carboxylating), encoded by SF0106.

pentose phosphate pathway (oxidative branch) II
- hexulose 6-phosphate ⇌ D-ribulose 5-phosphate + formaldehyde in the cytosol. Probable hexulose-6-phosphate synthase, encoded by SF4351.

acrylonitrile degradation I
- acrylamide + H2O → ammonium + acrylate in the cytosol. Acrylamidase, encoded by SF0655.

adenosylcobinamide-GDP biosynthesis from cobyrinate a,c-diamide
- a [reduced flavoprotein] + 2 cob(II)yrinate a,c-diamide-[corrinoid adenosyltranferase] → an [oxidized flavoprotein] + 2 cob(I)yrinate a,c-diamide-[corrinoid adenosyltranferase] + 2 H+ in the cytosol. Flavodoxin 1, encoded by SF0609.

hydrogen to fumarate electron transfer
- a menaquinol + fumarate ⇌ a menaquinone + succinate in the cytosol. Fumarate reductase 13 kDa hydrophobic protein, encoded by (SF4309) or (SF4311) or (SF4312) or (SF4310).
- a menaquinone [cytosol] + 2 H+ [cytosol] + H2 [extracellular] ⇌ a menaquinol [cytosol] + 2 H+ [extracellular]. hydrogen:menaquinone oxidoreductase, encoded by (SF0975) or (SF3043) or (SF3041) or (SF3044) or (SF3042).

NADH to fumarate electron transfer
- a menaquinol + fumarate ⇌ a menaquinone + succinate in the cytosol. Fumarate reductase 13 kDa hydrophobic protein, encoded by (SF4309) or (SF4311) or (SF4312) or (SF4310).

glycerol-3-phosphate to fumarate electron transfer
- a menaquinol + fumarate ⇌ a menaquinone + succinate in the cytosol. Fumarate reductase 13 kDa hydrophobic protein, encoded by (SF4309) or (SF4311) or (SF4312) or (SF4310).
- a menaquinone + sn-glycerol 3-phosphate → a menaquinol + glycerone phosphate in the cytosol. Aerobic glycerol-3-phosphate dehydrogenase, encoded by (SF2325) or (SF2324) or (SF2323) or (SF3448).

ribose phosphorylation
- D-ribofuranose + ATP → D-ribofuranose 5-phosphate + ADP + H+ in the cytosol. Ribokinase, encoded by SF3835.

L-arabinose degradation I
- L-ribulose + ATP → H+ + L-ribulose 5-phosphate + ADP in the cytosol. L-ribulokinase, encoded by SF0058.
- L-ribulose 5-phosphate ⇌ D-xylulose 5-phosphate in the cytosol. L-ribulose-5-phosphate 4-epimerase, encoded by SF0056.

canavanine biosynthesis
- O-ureido-L-homoserine + L-aspartate + ATP → H+ + canavaninosuccinate + AMP + diphosphate in the cytosol. Argininosuccinate synthase, encoded by SF3213.
- canavaninosuccinate → L-canavanine + fumarate in the cytosol. Argininosuccinate lyase, encoded by SF4037.

L-phenylalanine biosynthesis I
- L-phenylalanine + 2-oxoglutarate ⇌ 3-phenyl-2-oxopropanoate + L-glutamate in the cytosol. Aspartate aminotransferase, encoded by (SF4151) or (SF0925).

L-phenylalanine degradation IV (mammalian, via side chain)
- L-phenylalanine + 2-oxoglutarate ⇌ 3-phenyl-2-oxopropanoate + L-glutamate in the cytosol. Aspartate aminotransferase, encoded by (SF4151) or (SF0925).

L-phenylalanine degradation III
- L-phenylalanine + 2-oxoglutarate ⇌ 3-phenyl-2-oxopropanoate + L-glutamate in the cytosol. Aspartate aminotransferase, encoded by (SF4151) or (SF0925).

L-phenylalanine degradation II (anaerobic)
- L-phenylalanine + 2-oxoglutarate ⇌ 3-phenyl-2-oxopropanoate + L-glutamate in the cytosol. Aspartate aminotransferase, encoded by (SF4151) or (SF0925).

L-phenylalanine degradation VI (Stickland reaction)
- L-phenylalanine + 2-oxoglutarate ⇌ 3-phenyl-2-oxopropanoate + L-glutamate in the cytosol. Aspartate aminotransferase, encoded by (SF4151) or (SF0925).

D-myo-inositol (1,4,5)-trisphosphate degradation
- 1D-myo-inositol 4-monophosphate + H2O → myo-inositol + phosphate in the cytosol. Inositol-1-monophosphatase, encoded by SF2580.

peptidoglycan biosynthesis V (beta-lactam resistance)
- UDP-N-acetyl-α-D-muramoyl-L-alanyl-γ-D-glutamyl-L-lysyl-D-alanine + di-trans,octa-cis-undecaprenyl phosphate → undecaprenyl-diphospho-N-acetylmuramoyl-L-alanyl-γ-D-glutamyl-L-lysyl- D-alanine + UMP in the cytosol. Phospho-N-acetylmuramoyl-pentapeptide- transferase, encoded by SF0084.

8-amino-7-oxononanoate biosynthesis I
- a pimeloyl-[acp] methyl ester + H2O → a pimeloyl-[acp] + methanol + H+ in the cytosol. BioH protein, encoded by SF3435.
- a pimeloyl-[acp] + L-alanine + H+ → (8S)-8-amino-7-oxononanoate + CO2 + a soluble [acyl-carrier protein] in the cytosol. 8-amino-7-oxononanoate synthase, encoded by SF0726.

8-amino-7-oxononanoate biosynthesis IV
- a pimeloyl-[acp] + L-alanine + H+ → (8S)-8-amino-7-oxononanoate + CO2 + a soluble [acyl-carrier protein] in the cytosol. 8-amino-7-oxononanoate synthase, encoded by SF0726.

8-amino-7-oxononanoate biosynthesis II
- a pimeloyl-[acp] + L-alanine + H+ → (8S)-8-amino-7-oxononanoate + CO2 + a soluble [acyl-carrier protein] in the cytosol. 8-amino-7-oxononanoate synthase, encoded by SF0726.

(R)-cysteate degradation
- L-cysteate + 2-oxoglutarate ⇌ 3-sulfopyruvate + L-glutamate in the cytosol. Aspartate aminotransferase, encoded by SF0925.

coenzyme M biosynthesis II
- L-cysteate + 2-oxoglutarate ⇌ 3-sulfopyruvate + L-glutamate in the cytosol. Aspartate aminotransferase, encoded by SF0925.

sulfolactate degradation III
- L-cysteate + 2-oxoglutarate ⇌ 3-sulfopyruvate + L-glutamate in the cytosol. Aspartate aminotransferase, encoded by SF0925.

acetan biosynthesis
- UDP-α-D-glucose + di-trans,octa-cis-undecaprenyl phosphate → UMP + α-D-Glc-PP-Und in the cytosol. Putative colanic biosynthesis UDP-glucose lipid carrier transferase, encoded by SF2110.

xanthan biosynthesis
- UDP-α-D-glucose + di-trans,octa-cis-undecaprenyl phosphate → UMP + α-D-Glc-PP-Und in the cytosol. Putative colanic biosynthesis UDP-glucose lipid carrier transferase, encoded by SF2110.

hydrogen production V
- a reduced hydrogenase 3 + H+ → H2 + an oxidized hydrogenase 3 in the cytosol. hydrogenase, encoded by (SF2740) or (SF2741) or (SF2739) or (SF2533) or (SF2738 and SF2530).

tRNA methylation (yeast)
- S-adenosyl-L-methionine + a guanine10 in tRNA → an N2-methylguanine10 in tRNA + S-adenosyl-L-homocysteine + H+ in the cytosol. tRNA (Guanosine-2'-O-)-methyltransferase, encoded by SF3691.

starch degradation II
- a glucan + maltotriose ⇌ a glucan + D-glucopyranose in the cytosol. 4-alpha-glucanotransferase, encoded by SF3439.

two-component alkanesulfonate monooxygenase
- FMN + NADPH + 2 H+ → FMNH2 + NADP+ in the cytosol. FMN reductase, encoded by SF0936.
- an alkylsulfonate + FMNH2 + dioxygen → an aldehyde + sulfite + H2O + FMN + 2 H+ in the cytosol. Alkanesulfonate monooxygenase, encoded by SF0934.

thiamine diphosphate biosynthesis III (Staphylococcus)
- 2-(2-carboxy-4-methylthiazol-5-yl)ethyl phosphate + 4-amino-2-methyl-5-(diphosphooxymethyl)pyrimidine + 2 H+ → thiamine phosphate + CO2 + diphosphate in the cytosol. Thiamine-phosphate pyrophosphorylase, encoded by SF4065.

thiamine diphosphate biosynthesis II (Bacillus)
- 2-(2-carboxy-4-methylthiazol-5-yl)ethyl phosphate + 4-amino-2-methyl-5-(diphosphooxymethyl)pyrimidine + 2 H+ → thiamine phosphate + CO2 + diphosphate in the cytosol. Thiamine-phosphate pyrophosphorylase, encoded by SF4065.
- thiamine phosphate + ATP → thiamine diphosphate + ADP in the cytosol. Thiamine-monophosphate kinase, encoded by SF0354.

thiamine diphosphate biosynthesis I (E. coli)
- 2-[(2R,5Z)-2-carboxy-4-methylthiazol-5(2H)-ylidene]ethyl phosphate + 4-amino-2-methyl-5-(diphosphooxymethyl)pyrimidine + 2 H+ → thiamine phosphate + CO2 + diphosphate in the cytosol. thiamin phosphate synthase, encoded by SF4065.
- thiamine phosphate + ATP → thiamine diphosphate + ADP in the cytosol. Thiamine-monophosphate kinase, encoded by SF0354.

chitin degradation III (Serratia)
- N,N'-diacetylchitobiose + H2O → 2 N-Acetyl-D-glucosamine in the cytosol. N,N'-diacetylchitobiose β-N-acetylglucosaminidase, encoded by SF1111.

chitin degradation II (Vibrio)
- N,N',N''-triacetylchitotriose + H2O → N,N'-diacetylchitobiose + N-Acetyl-D-glucosamine in the cytosol. chitotriose β-N-acetylglucosaminidase, encoded by SF1111.
- N,N'-diacetylchitobiose + H2O → 2 N-Acetyl-D-glucosamine in the cytosol. N,N'-diacetylchitobiose β-N-acetylglucosaminidase, encoded by SF1111.

selenate reduction
- selenate + ATP + H+ → adenosine 5'-phosphoselenate + diphosphate in the cytosol. Sulfate adenylyltransferase, encoded by (SF2774) or (SF2775).

fatty acid salvage
- 3-oxodecanoyl-CoA + CoA → octanoyl-CoA + acetyl-CoA in the cytosol. Probable 3-ketoacyl-CoA thiolase, encoded by (SF3921) or (SF2420).

diacylglycerol and triacylglycerol biosynthesis
- an acyl-CoA + sn-glycerol 3-phosphate → a 1-acyl-sn-glycerol 3-phosphate + CoA in the cytosol. Glycerol-3-phosphate acyltransferase, encoded by SF4164.
- an acyl-CoA + a 1-acyl-sn-glycerol 3-phosphate → a 1,2-diacyl-sn-glycerol 3-phosphate + CoA in the cytosol. 1-acyl-sn-glycerol-3-phosphate acyltransferase, encoded by SF3062.

phospholipid remodeling (phosphatidylethanolamine, yeast)
- 1-(oleoyl)-sn-glycero-3-phosphoethanolamine + H2O → sn-glycero-3-phosphoethanolamine + oleate + H+ in the cytosol. Lysophospholipase L2, encoded by SF3903.
- sn-glycero-3-phosphoethanolamine + H2O → sn-glycerol 3-phosphate + ethanolamine + H+ in the cytosol. glycerophosphorylethanolamine phosphodiesterase, encoded by (SF2321) or (SF3466).

allantoin degradation IV (anaerobic)
- carbamate + ATP ⇌ carbamoyl phosphate + ADP in the cytosol. Carbamate kinase, encoded by (SF0029) or (SF0452) or (SF0030).

[2Fe-2S] iron-sulfur cluster biosynthesis
- L-cysteine + a [cysteine desulfurase]-S-sulfanyl-[disordered-form scaffold protein] complex → L-alanine + an S-sulfanyl-[cysteine desulfurase]-S-sulfanyl-[disordered-form scaffold protein] complex in the cytosol. Cysteine desulfurase, encoded by SF2577.
- L-cysteine + an [L-cysteine desulfurase] → L-alanine + an S-sulfanyl-[L-cysteine desulfurase] in the cytosol. Cysteine desulfurase, encoded by SF2577.

hypoglycin biosynthesis
- L-threonine → (2Z)-2-aminobut-2-enoate + H2O + H+ in the cytosol. L-serine dehydratase 1, encoded by (SF3847) or (SF3157) or (SF2811) or (SF1414) or (SF3152).
- glutathione + hypoglycin A → hypoglycin B + L-cysteinylglycine in the cytosol. Gamma-glutamyltranspeptidase precursor, encoded by SF3464.

L-serine degradation
- L-serine → H2O + 2-aminoprop-2-enoate in the cytosol. L-serine dehydratase 2, encoded by (SF2811) or (SF1414) or (SF3152).

L-phenylalanine biosynthesis III (cytosolic, plants)
- L-tyrosine + 3-phenyl-2-oxopropanoate ⇌ 3-(4-hydroxyphenyl)pyruvate + L-phenylalanine in the cytosol. Aromatic-amino-acid aminotransferase, encoded by SF4151.

luteolin triglucuronide degradation
- luteolin 7-O-[β-D-glucosyluronate-(1,2)-β-D-glucosiduronate]-4'-O-β-D-glucosiduronate + H2O → luteolin 7-O-β-D-diglucuronide + β-D-glucuronate in the cytosol. luteolin triglucoronide β-glucuronidase, encoded by SF1640.
- luteolin 7-O-β-D-glucuronide + H2O → luteolin + β-D-glucuronate + H+ in the cytosol. luteolin monoglucuronide β-glucuronidase, encoded by SF1640.

Rapoport-Luebering glycolytic shunt
- a [protein]-L-histidine + 2,3-diphospho-D-glycerate ⇌ a [protein]-Nπ-phospho-L-histidine + 3-phospho-D-glycerate in the cytosol. Probable phosphoglycerate mutase 2, encoded by (SF3651) or (SF4427) or (SF0549).

L-tryptophan degradation II (via pyruvate)
- L-tryptophan ⇌ indole + 2-aminoprop-2-enoate in the cytosol. Tryptophanase, encoded by SF3754.

D-serine degradation
- D-serine → 2-aminoprop-2-enoate + H2O in the cytosol. D-serine dehydratase, encoded by SF2433.

glycerol-3-phosphate to hydrogen peroxide electron transport
- a menaquinone + sn-glycerol 3-phosphate → a menaquinol + glycerone phosphate in the cytosol. Aerobic glycerol-3-phosphate dehydrogenase, encoded by (SF2325) or (SF2324) or (SF2323) or (SF3448).

nitrate reduction IX (dissimilatory)
- a menaquinone + sn-glycerol 3-phosphate → a menaquinol + glycerone phosphate in the cytosol. Aerobic glycerol-3-phosphate dehydrogenase, encoded by (SF2325) or (SF2324) or (SF2323) or (SF3448).
- nitrate [cytosol] + 2 H+ [cytosol] + a menaquinol [cytosol] → nitrite [cytosol] + H2O [cytosol] + a menaquinone [cytosol] + 2 H+ [extracellular]. Respiratory nitrate reductase 2, encoded by (SF1228) or (SF1229) or (SF2290) or (SF1227) or (SF1230).

glycerol-3-phosphate shuttle
- an electron-transfer quinone + sn-glycerol 3-phosphate → an electron-transfer quinol + glycerone phosphate in the cytosol. Aerobic glycerol-3-phosphate dehydrogenase, encoded by (SF2324) or (SF2323) or (SF3448).

D-arginine degradation
- D-arginine + an oxidized unknown electron carrier → iminoarginine + a reduced unknown two electron carrier in the cytosol. D-amino acid dehydrogenase small subunit, encoded by SF1178.

starch degradation I
- maltose + H2O → 2 D-glucopyranose in the cytosol. Maltodextrin glucosidase, encoded by SF0340.

ursodeoxycholate biosynthesis (bacteria)
- chenodeoxycholate + NAD+ → 7-oxolithocholate + NADH + H+ in the cytosol. chenodeoxycholate dehydrogenase, encoded by SF1644.

L-cysteine biosynthesis II (tRNA-dependent)
- an L-cysteinyl-[tRNACys] + H2O → L-cysteine + a tRNACys + H+ in the cytosol. Peptidyl-tRNA hydrolase, encoded by SF1207.

triclosan resistance
- a trans-2-enoyl-[acyl-carrier protein] + NADH + H+ → a 2,3,4-saturated fatty acyl-[acp] + NAD+ in the cytosol. Enoyl-[acyl-carrier-protein] reductase (NADH), encoded by SF1293.

echinomycin and triostin A biosynthesis
- quinoxaline-2-carboxyl adenylate + an aryl-carrier protein → a quinoxaline-2-carboxyl-[aryl-carrier protein] + AMP + H+ in the cytosol. Acyl carrier protein, encoded by SF1098.

Arg/N-end rule pathway (eukaryotic)
- an N-terminal-L-methionyl-L-cysteinyl-[protein] + H2O → an N-terminal L-cysteinyl-[protein] + L-methionine in the cytosol. Methionine aminopeptidase, encoded by SF0158.

dimethyl sulfide degradation II (oxidation)
- methanesulfonate + dioxygen + FMNH2 → formaldehyde + sulfite + H2O + FMN + 2 H+ in the cytosol. Alkanesulfonate monooxygenase, encoded by SF0934.

sulfide oxidation IV (metazoa)
- S-sulfanylglutathione + sulfite + H+ → glutathione + thiosulfate in the cytosol. Putative thiosulfate sulfurtransferase ynjE precursor, encoded by SF3447.

adenosylcobinamide-GDP salvage from cobinamide I
- 2 ATP + 2 [corrinoid adenosyltranferase]-cob(I)inamide → 2 adenosylcobinamide + 2 triphosphate + 2 a in the cytosol. Ethanolamine utilization cobalamin adenosyltransferase, encoded by SF1272.
- cob(II)inamide + a → [corrinoid adenosyltranferase]-cob(II)inamide in the cytosol. Ethanolamine utilization cobalamin adenosyltransferase, encoded by SF1272.

adenosylcobinamideGDP salvage from cobinamide II
- 2 ATP + 2 [corrinoid adenosyltranferase]-cob(I)inamide → 2 adenosylcobinamide + 2 triphosphate + 2 a in the cytosol. Ethanolamine utilization cobalamin adenosyltransferase, encoded by SF1272.
- cob(II)inamide + a → [corrinoid adenosyltranferase]-cob(II)inamide in the cytosol. Ethanolamine utilization cobalamin adenosyltransferase, encoded by SF1272.

petrobactin biosynthesis
- an apo-[aryl-carrier protein] + CoA → adenosine 3',5'-bisphosphate + a holo-[aryl-carrier protein] + H+ in the cytosol. Holo-[acyl-carrier protein] synthase, encoded by SF2625.

ophthalmate biosynthesis
- L-glutamate + (S)-2-aminobutanoate + ATP → γ-L-glutamyl-(S)-2-aminobutanoate + ADP + phosphate + H+ in the cytosol. Glutamate--cysteine ligase, encoded by SF2715.
- glycine + γ-L-glutamyl-(S)-2-aminobutanoate + ATP → ophthalmate + ADP + phosphate + H+ in the cytosol. Glutathione synthetase, encoded by SF2938.

bryostatin biosynthesis
- malonyl-CoA + a holo [BryU acyl-carrier protein] → CoA + a malonyl-[BryU acyl-carrier protein] in the cytosol. Malonyl CoA-acyl carrier protein transacylase, encoded by SF1096.
- malonyl-CoA + a holo [BryP acyl-carrier protein] → CoA + a malonyl-[BryP acyl-carrier protein] in the cytosol. Malonyl CoA-acyl carrier protein transacylase, encoded by SF1096.

pederin biosynthesis
- malonyl-CoA + a holo [PedD acyl-carrier protein] → CoA + a malonyl-[PedD acyl-carrier protein] in the cytosol. Malonyl CoA-acyl carrier protein transacylase, encoded by SF1096.
- malonyl-CoA + a holo [PedN acyl-carrier protein] → CoA + a malonyl[PedN acyl-carrier protein] in the cytosol. Malonyl CoA-acyl carrier protein transacylase, encoded by SF1096.

anandamide biosynthesis I
- sn-glycero-3-phospho-N-(arachidonoyl)ethanolamine + H2O → anandamide + sn-glycerol 3-phosphate + H+ in the cytosol. Glycerophosphoryl diester phosphodiesterase, periplasmic precursor, encoded by (SF2321) or (SF3466).
- an N-arachidonoyl-phosphatidylethanolamine + H2O → an N-arachidonoyl-2-acyl-1-lysophosphatidylethanolamine + a fatty acid + H+ in the cytosol. Phospholipase A1 precursor, encoded by SF3899.

cytidylyl molybdenum cofactor sulfurylation
- L-cysteine + a [cytidylyl molybdenum cofactor chaperone]-cytidylyl molybdenum cofactor + a reduced unknown two electron carrier → L-alanine + a [cytidylyl molybdenum cofactor chaperone]-cytidylyl molybdenum cofactor (sulfo-dioxo) + H2O + an oxidized unknown electron carrier in the cytosol. Cysteine desulfurase, encoded by SF2577.

bis(guanylyl molybdopterin) cofactor sulfurylation
- an [L-cysteine desulfurase]-S-sulfanyl-L-cysteine + a [bis(guanylyl molybdopterin) cofactor chaperone]-L-cysteine → a [bis(guanylyl molybdopterin) cofactor chaperone]-S-sulfanyl-L-cysteine + an [L-cysteine desulfurase]-L-cysteine in the cytosol. Cysteine desulfurase, encoded by SF2577.
- L-cysteine + an [L-cysteine desulfurase]-L-cysteine → L-alanine + an [L-cysteine desulfurase]-S-sulfanyl-L-cysteine in the cytosol. Cysteine desulfurase, encoded by SF2577.

Kdo transfer to lipid IVA (P. gingivalis)
- CMP-3-deoxy-β-D-manno-octulosonate + lipid IVA (P. gingivalis) → α-Kdo-(2→6)-lipid IVA (P. gingivalis) + CMP + H+ in the cytosol. 3-deoxy-D-manno-octulosonic-acid transferase, encoded by SF3672.

beta-alanine biosynthesis IV
- NAD(P)+ + H2O + 3-aminopropanal → NAD(P)H + 2 H+ + β-alanine in the cytosol. Putative betaine aldehyde dehydrogenase, encoded by (SF1774) or (SF4383).

beta-alanine biosynthesis I
- NAD(P)+ + H2O + 3-aminopropanal → NAD(P)H + 2 H+ + β-alanine in the cytosol. Putative betaine aldehyde dehydrogenase, encoded by (SF1774) or (SF4383).

gamma-glutamyl cycle
- glutathione + a proteinogenic amino acid → an α-(γ-L-glutamyl)-L-amino acid + L-cysteinylglycine in the cytosol. Gamma-glutamyltranspeptidase precursor, encoded by SF3464.

phytate degradation I
- 1D-myo-inositol 2-monophosphate + H2O → myo-inositol + phosphate in the cytosol. Inositol-1-monophosphatase, encoded by SF2580.
- H2O + 1D-myo-inositol 1-monophosphate → myo-inositol + phosphate in the cytosol. Inositol-1-monophosphatase, encoded by SF2580.